One subsystem of AspWSBS2006 (maureencarey/paradigm), a genome-scale metabolic model of an organism or community that the file does not name: 25 reactions and 5 genes.
The model file names no subsystems; reactions are grouped by the subsystem or pathway that their identifiers have in BiGG, VMH, KEGG or MetaCyc, so a group may be only a fragment of its pathway.

- 2-Acyl-sn-glycero-3-phosphoglycerol (n-C12:0) + ATP + Dodecanoate (n-C12:0) -> AMP + Phosphatidylglycerol (didodecanoyl, n-C12:0) + Diphosphate in the cytosol. 2-acyl-glycerophospho-glycerol acyltransferase (n-C12:0), encoded by A8A55_0094-t41_1-p1. MetaNetX MNXR94771.
- 2-Acyl-sn-glycero-3-phosphoglycerol (n-C14:1) + ATP + Tetradecenoate (n-C14:1) -> AMP + Phosphatidylglycerol (ditetradec-7-enoyl, n-C14:1) + Diphosphate in the cytosol. 2-acyl-glycerophospho-glycerol acyltransferase (n-C14:1), encoded by A8A55_0094-t41_1-p1. MetaNetX MNXR94773.
- 2-Acyl-sn-glycero-3-phosphoglycerol (n-C18:0) + ATP + Octadecanoate (n-C18:0) -> AMP + Phosphatidylglycerol (dioctadecanoyl, n-C18:0) + Diphosphate in the cytosol. 2-acyl-glycerophospho-glycerol acyltransferase (n-C18:0), encoded by A8A55_0094-t41_1-p1. MetaNetX MNXR94776.
- H+ + Phosphatidylserine (didodecanoyl, n-C12:0) -> CO2 + Phosphatidylethanolamine (didodecanoyl, n-C12:0) in the cytosol. Phosphatidylserine decarboxylase (n-C12:0) (EC 4.1.1.65), encoded by A8A55_0169-t41_1-p1 or A8A55_0181-t41_1-p1. MetaNetX MNXR103229.
- H+ + Phosphatidylserine (dihexadecanoyl, n-C16:0) -> CO2 + Phosphatidylethanolamine (dihexadecanoyl, n-C16:0) in the cytosol. Phosphatidylserine decarboxylase (n-C16:0) (EC 4.1.1.65), encoded by A8A55_0169-t41_1-p1 or A8A55_0181-t41_1-p1. MetaNetX MNXR103232.
- 2-Acyl-sn-glycero-3-phosphoethanolamine (n-C14:0) + ATP + Tetradecanoate (n-C14:0) -> AMP + Phosphatidylethanolamine (ditetradecanoyl, n-C14:0) + Diphosphate in the cytosol. 2-acyl-glycerophospho-ethanolamine acyltransferase (n-C14:0), encoded by A8A55_0094-t41_1-p1. MetaNetX MNXR94758.
- 2-Acyl-sn-glycero-3-phosphoethanolamine (n-C16:0) + ATP + Hexadecanoate (n-C16:0) -> AMP + Phosphatidylethanolamine (dihexadecanoyl, n-C16:0) + Diphosphate in the cytosol. 2-acyl-glycerophospho-ethanolamine acyltransferase (n-C16:0) (EC 2.3.1.40), encoded by A8A55_0094-t41_1-p1. MetaNetX MNXR94760.
- 2-Acyl-sn-glycero-3-phosphoglycerol (n-C16:1) + ATP + Hexadecenoate (n-C16:1) -> AMP + Phosphatidylglycerol (dihexadec-9-enoyl, n-C16:1) + Diphosphate in the cytosol. 2-acyl-glycerophospho-glycerol acyltransferase (n-C16:1), encoded by A8A55_0094-t41_1-p1. MetaNetX MNXR94775.
- H+ + Phosphatidylserine (ditetradecanoyl, n-C14:0) -> CO2 + Phosphatidylethanolamine (ditetradecanoyl, n-C14:0) in the cytosol. Phosphatidylserine decarboxylase (n-C14:0), encoded by A8A55_0169-t41_1-p1 or A8A55_0181-t41_1-p1. MetaNetX MNXR103230.
- H+ + Phosphatidylserine (ditetradec-7-enoyl, n-C14:1) -> CO2 + Phosphatidylethanolamine (ditetradec-7-enoyl, n-C14:1) in the cytosol. Phosphatidylserine decarboxylase (n-C14:1), encoded by A8A55_0169-t41_1-p1 or A8A55_0181-t41_1-p1. MetaNetX MNXR103231.
- H+ + Phosphatidylserine (dihexadec-9-enoyl, n-C16:1) -> CO2 + Phosphatidylethanolamine (dihexadec-9enoyl, n-C16:1) in the cytosol. Phosphatidylserine decarboxylase (n-C16:1) (EC 4.1.1.65), encoded by A8A55_0169-t41_1-p1 or A8A55_0181-t41_1-p1. MetaNetX MNXR103233.
- CTP + Ethanolamine phosphate + H+ -> CDPethanolamine + Diphosphate in the cytosol. Phosphoethanolamine cytidyltransferase (EC 2.7.7.14), encoded by A8A55_1929-t41_1-p1. Rhea 24595, 24594; KEGG R02038; MetaNetX MNXR102498.
- 2-Acyl-sn-glycero-3-phosphoethanolamine (n-C14:1) + ATP + Tetradecenoate (n-C14:1) -> AMP + Phosphatidylethanolamine (ditetradec-7-enoyl, n-C14:1) + Diphosphate in the cytosol. 2-acyl-glycerophospho-ethanolamine acyltransferase (n-C14:1), encoded by A8A55_0094-t41_1-p1. MetaNetX MNXR94759.
- 2-Acyl-sn-glycero-3-phosphoglycerol (n-C16:0) + ATP + Hexadecanoate (n-C16:0) -> AMP + Phosphatidylglycerol (dihexadecanoyl, n-C16:0) + Diphosphate in the cytosol. 2-acyl-glycerophospho-glycerol acyltransferase (n-C16:0), encoded by A8A55_0094-t41_1-p1. MetaNetX MNXR94774.
- H+ + Phosphatidylserine (dioctadec-11-enoyl, n-C18:1) -> CO2 + Phosphatidylethanolamine (dioctadec-11-enoyl, n-C18:1) in the cytosol. Phosphatidylserine decarboxylase (n-C18:1) (EC 4.1.1.65), encoded by A8A55_0169-t41_1-p1 or A8A55_0181-t41_1-p1. MetaNetX MNXR103235.
- Choline phosphate + CTP + H+ -> CDPcholine + Diphosphate in the cytosol. Choline phosphate cytididyltransferase (EC 2.7.7.15), encoded by A8A55_1929-t41_1-p1. Rhea 18999, 19000; KEGG R01890; MetaNetX MNXR96686.
- Dihydroxyacetone phosphate + H+ + NADH -> Glycerol 3-phosphate + NAD+ in the cytosol. Glycerol 3 phosphate dehydrogenase  NAD (EC 1.1.1.94, 1.1.1.8), encoded by A8A55_1265-t41_1-p1. Rhea 11095, 11092; KEGG R00842; MetaNetX MNXR99876.
- 2-Acyl-sn-glycero-3-phosphoethanolamine (n-C12:0) + ATP + Dodecanoate (n-C12:0) -> AMP + Phosphatidylethanolamine (didodecanoyl, n-C12:0) + Diphosphate in the cytosol. 2-acyl-glycerophospho-ethanolamine acyltransferase (n-C12:0), encoded by A8A55_0094-t41_1-p1. MetaNetX MNXR94757.
- 2-Acyl-sn-glycero-3-phosphoethanolamine (n-C16:1) + ATP + Hexadecenoate (n-C16:1) -> AMP + Phosphatidylethanolamine (dihexadec-9enoyl, n-C16:1) + Diphosphate in the cytosol. 2-acyl-glycerophospho-ethanolamine acyltransferase (n-C16:1), encoded by A8A55_0094-t41_1-p1. MetaNetX MNXR94761.
- 2-Acyl-sn-glycero-3-phosphoethanolamine (n-C18:0) + ATP + Octadecanoate (n-C18:0) -> AMP + Phosphatidylethanolamine (dioctadecanoyl, n-C18:0) + Diphosphate in the cytosol. 2-acyl-glycerophospho-ethanolamine acyltransferase (n-C18:0) (EC 2.3.1.40), encoded by A8A55_0094-t41_1-p1. MetaNetX MNXR94762.
- 2-Acyl-sn-glycero-3-phosphoethanolamine (n-C18:1) + ATP + Octadecenoate (n-C18:1) -> AMP + Phosphatidylethanolamine (dioctadec-11-enoyl, n-C18:1) + Diphosphate in the cytosol. 2-acyl-glycerophospho-ethanolamine acyltransferase (n-C18:1), encoded by A8A55_0094-t41_1-p1. MetaNetX MNXR94763.
- 2-Acyl-sn-glycero-3-phosphoglycerol (n-C14:0) + ATP + Tetradecanoate (n-C14:0) -> AMP + Phosphatidylglycerol (ditetradecanoyl, n-C14:0) + Diphosphate in the cytosol. 2-acyl-glycerophospho-glycerol acyltransferase (n-C14:0), encoded by A8A55_0094-t41_1-p1. MetaNetX MNXR94772.
- 2-Acyl-sn-glycero-3-phosphoglycerol (n-C18:1) + ATP + Octadecenoate (n-C18:1) -> AMP + Phosphatidylglycerol (dioctadec-11-enoyl, n-C18:1) + Diphosphate in the cytosol. 2-acyl-glycerophospho-glycerol acyltransferase (n-C18:1), encoded by A8A55_0094-t41_1-p1. MetaNetX MNXR94777.
- H+ + Phosphatidylserine (dioctadecanoyl, n-C18:0) -> CO2 + Phosphatidylethanolamine (dioctadecanoyl, n-C18:0) in the cytosol. Phosphatidylserine decarboxylase (n-C18:0) (EC 4.1.1.65), encoded by A8A55_0169-t41_1-p1 or A8A55_0181-t41_1-p1. MetaNetX MNXR103234.
- Glycerophosphoserine + H2O -> Glycerol 3-phosphate + H+ + L-Serine in the cytosol. Glycerophosphodiester phosphodiesterase (Glycerophosphoserine) (EC 3.1.4.46), no gene assigned. Rhea 29876, 29877; MetaNetX MNXR100412.

Subsystem: Glycerophospholipid metabolism